molybdenum cofactor biosynthesis in an organism or community that the file does not name
Subsystem of model_acido_gf2 (baliga-lab/3H11_R12_SynCom), a genome-scale metabolic model of an organism or community that the file does not name. It holds 7 reactions and 7 genes.
The model file names no subsystems; reactions are grouped by the subsystem or pathway that their identifiers have in BiGG, VMH, KEGG or MetaCyc, so a group may be only a fragment of its pathway.

- H2O [cytosol] + ATP [cytosol] + Molybdate [extracellular] → ADP [cytosol] + Phosphate [cytosol] + H+ [cytosol] + Molybdate [cytosol]. ATP phosphohydrolase (molybdate-importing) (EC 3.6.3.29, 3.A.1.8.-), encoded by GW101-3H11_contig_1_1576.
- H+ + Molybdate + 5'-O-{[({[(5aR,8R,9aR)-2-amino-4-oxo-6-sulfanyl-7-sulfido-3,5,5a,8,9a,10-hexahydro-4H-pyrano[3,2-g]pteridin-8-yl]methoxy}phosphinato)oxy]phosphinato}adenosine → H2O + AMP + Mo-molybdopterin in the cytosol. adenylyl-molybdopterin:molybdate molybdate transferase (AMP-forming) (EC 2.10.1.1), encoded by GW101-3H11_contig_1_3060 or GW101-3H11_contig_1_3667.
- H2O + (8S)-3',8-cyclo-7,8-dihydroguanosine 5'-triphosphate ⇌ PPi + 8-amino-2,12,12-trihydroxy-4,4a,5a,6,9,10,11,11a,12,12a-decahydro-[1,3,2]dioxaphosphinino[4',5':5,6]pyrano[3,2-g]pteridine 2-oxide in the cytosol. [c0] (EC 4.6.1.17), encoded by GW101-3H11_contig_1_4763.
- H2O + 8-amino-2,12,12-trihydroxy-4,4a,5a,6,9,10,11,11a,12,12a-decahydro-[1,3,2]dioxaphosphinino[4',5':5,6]pyrano[3,2-g]pteridine 2-oxide + 2 Thiocarboxylated-MPT-synthases ⇌ 4 H+ + Molybdopterin + 2 C-terminal Gly-Gly residue in the cytosol. [c0] (EC 2.8.1.12), encoded by GW101-3H11_contig_1_3639.
- Molybdopterin + 2 MPT-Synthases [c0] → H2O + 8-amino-2,12,12-trihydroxy-4,4a,5a,6,9,10,11,11a,12,12a-decahydro-[1,3,2]dioxaphosphinino[4',5':5,6]pyrano[3,2-g]pteridine 2-oxide + 2 Thiocarboxylated-MPT-synthases in the cytosol. thiocarboxylated molybdopterin synthase:cyclic pyranopterin monophosphate sulfurtransferase (EC 2.8.1.12), encoded by GW101-3H11_contig_1_3639.
- ATP + Molybdopterin ⇌ PPi + 5'-O-{[({[(5aR,8R,9aR)-2-amino-4-oxo-6-sulfanyl-7-sulfido-3,5,5a,8,9a,10-hexahydro-4H-pyrano[3,2-g]pteridin-8-yl]methoxy}phosphinato)oxy]phosphinato}adenosine in the cytosol. ATP:molybdopterin adenylyltransferase (EC 2.7.7.75), encoded by GW101-3H11_contig_1_1646.
- PPi + Carboxyadenylated-MPT-synthases → ATP + MPT-Synthases [c0] in the cytosol. adenylyltransferase and sulfurtransferase MOCS3 (EC 2.7.7.80), encoded by GW101-3H11_contig_1_4002.